One subsystem of AGORA 1.03 Pediococcus pentosaceus ATCC 25745, a genome-scale metabolic model of Pediococcus pentosaceus ATCC 25745: 11 reactions and 14 genes.

1. Fucokinase, EC 2.7.1.52
   ATP + L-fucose -> ADP + L-Fucose 1-phosphate + H+  (cytosol)
   Genes: g.647.peg.942 or g.647.peg.234

2. Phosphomannomutase, EC 5.4.2.8
   D-Mannose 1-phosphate <-> D-Mannose 6-phosphate  (cytosol)
   Genes: g.647.peg.1386

3. Mannose-6-Phosphate Isomerase, EC 5.3.1.8
   D-Mannose 6-phosphate <-> D-Fructose 6-phosphate  (cytosol)
   Genes: g.647.peg.418

4. D-Fructose-6-phosphate D-erythrose-4-phosphate-lyase
   D-Fructose 6-phosphate + phosphate -> Acetyl phosphate + D-Erythrose 4-phosphate + H2O  (cytosol)
   Genes: g.647.peg.1680

5. UTP:D-Fructose-6-Phosphate 1-Phosphotransferase
   D-Fructose 6-phosphate + UTP -> D-Fructose 1,6-bisphosphate + H+ + UDP  (cytosol)
   Genes: g.647.peg.772 or g.647.peg.1361

6. Rhamnulose-1-phosphate aldolase, EC 4.1.2.19
   L-Rhamnulose 1-phosphate <-> Dihydroxyacetone phosphate + (S)-lactaldehyde  (cytosol)
   Genes: g.647.peg.1680

7. D-Fructose 1-Phosphate D-Glyceraldehyde-3-Phosphate-Lyase, EC 4.1.2.13
   D-Fructose 1-phosphate <-> Dihydroxyacetone phosphate + D-Glyceraldehyde  (cytosol)
   Genes: g.647.peg.64

8. Triokinase, EC 2.7.1.28
   ATP + D-Glyceraldehyde -> ADP + Glyceraldehyde 3-phosphate + H+  (cytosol)
   Genes: g.647.peg.1522

9. xylose isomerase, EC 5.3.1.5
   D-glucose <-> D-Fructose  (cytosol)
   Genes: g.647.peg.974 or g.647.peg.435

10. Hexokinase (D-Fructose:ATP), EC 2.7.1.1, 2.7.1.4
   ATP + D-Fructose -> ADP + D-Fructose 6-phosphate + H+  (cytosol)
   Genes: g.647.peg.674 or g.647.peg.1634

11. Ketohexokinase, EC 2.7.1.3
   ATP + D-Fructose -> ADP + D-Fructose 1-phosphate + H+  (cytosol)
   Genes: g.647.peg.1235

Subsystem: Fructose and mannose metabolism